One subsystem of Andres (Talon-Jost/SynCom), a genome-scale metabolic model of an organism or community that the file does not name: 21 reactions and 17 genes.

1. pyruvate:NAD+ 2-oxidoreductase (CoA-acetylating), EC 1.2.4.1
   Pyruvate + NAD + CoA -> CO2 + NADH + Acetyl-CoA  (cytosol)
   Genes: ((gnl_DSMZ_unitig_0_quiver_consensus_2559706_2558714 or gnl_DSMZ_unitig_0_quiver_consensus_2608301_2609287) and gnl_DSMZ_unitig_0_quiver_consensus_2607208_2608167) or gnl_DSMZ_unitig_0_quiver_consensus_1889834_1891267 or gnl_DSMZ_unitig_0_quiver_consensus_2557396_2556020 or gnl_DSMZ_unitig_0_quiver_consensus_2558710_2557415 or gnl_DSMZ_unitig_0_quiver_consensus_2609314_2610393 or gnl_DSMZ_unitig_0_quiver_consensus_334214_335647 or gnl_DSMZ_unitig_0_quiver_consensus_3957172_3955823
   KEGG R00209; MetaNetX MNXR102425

2. glycine synthase, EC 1.4.4.2
   NAD + Glycine + Tetrahydrofolate -> CO2 + NH3 + NADH + 5-10-Methylenetetrahydrofolate  (cytosol)
   Genes: (gnl_DSMZ_unitig_0_quiver_consensus_5306498_5309332 and gnl_DSMZ_unitig_0_quiver_consensus_6724955_6722085) or gnl_DSMZ_unitig_0_quiver_consensus_1889834_1891267 or gnl_DSMZ_unitig_0_quiver_consensus_2557396_2556020 or gnl_DSMZ_unitig_0_quiver_consensus_334214_335647 or gnl_DSMZ_unitig_0_quiver_consensus_3957172_3955823 or gnl_DSMZ_unitig_0_quiver_consensus_5310882_5311973 or gnl_DSMZ_unitig_0_quiver_consensus_6727847_6726768
   KEGG R01221; MetaNetX MNXR100330

3. Dihydrolipoamide:NAD+ oxidoreductase, EC 1.8.1.4, 1.6.4.3
   NAD + Dihydrolipoamide <-> H+ + NADH + Lipoamide  (cytosol)
   Genes: gnl_DSMZ_unitig_0_quiver_consensus_1889834_1891267 or gnl_DSMZ_unitig_0_quiver_consensus_2557396_2556020 or gnl_DSMZ_unitig_0_quiver_consensus_334214_335647 or gnl_DSMZ_unitig_0_quiver_consensus_3957172_3955823
   KEGG R01698; MetaNetX MNXR100066

4. 3-methyl-2-oxobutanoate:[dihydrolipoyllysine-residue (2-methylpropanoyl)transferase] lipoyllysine 2-oxidoreductase (decarboxylating, acceptor-2-methylpropanoylating), EC 1.2.4.4, 1.2.4.3
   H+ + 3-Methyl-2-oxobutanoate + Lipoamide -> CO2 + S-(2-Methylpropionyl)-dihydrolipoamide  (cytosol)
   Genes: (gnl_DSMZ_unitig_0_quiver_consensus_2559706_2558714 or gnl_DSMZ_unitig_0_quiver_consensus_2608316_2609293) and gnl_DSMZ_unitig_0_quiver_consensus_2560994_2559774

5. 2-methylpropanoyl-CoA:enzyme N6-(dihydrolipoyl)lysine S-(2-methylpropanoyl)transferase, EC 2.3.1.168
   Isobutyryl-CoA + Dihydrolipoamide <-> CoA + S-(2-Methylpropionyl)-dihydrolipoamide  (cytosol)
   Genes: gnl_DSMZ_unitig_0_quiver_consensus_2558710_2557415

6. rxn07431, EC 1.2.4.4, 1.2.4.3
   Lipoamide + 2-Methyl-1-hydroxypropyl-TPP <-> TPP + S-(2-Methylpropionyl)-dihydrolipoamide  (cytosol)
   Genes: (gnl_DSMZ_unitig_0_quiver_consensus_2559706_2558714 or gnl_DSMZ_unitig_0_quiver_consensus_2608316_2609293) and gnl_DSMZ_unitig_0_quiver_consensus_2560994_2559774

7. rxn07430, EC 1.2.4.4, 1.2.4.3
   H+ + TPP + 3-Methyl-2-oxobutanoate -> CO2 + 2-Methyl-1-hydroxypropyl-TPP  (cytosol)
   Genes: (gnl_DSMZ_unitig_0_quiver_consensus_2559706_2558714 or gnl_DSMZ_unitig_0_quiver_consensus_2608316_2609293) and gnl_DSMZ_unitig_0_quiver_consensus_2560994_2559774
   KEGG R07599; MetaNetX MNXR101693

8. rxn07432, EC 1.2.4.4, 1.2.4.3
   H+ + TPP + 4MOP -> CO2 + 3-Methyl-1-hydroxybutyl-TPP  (cytosol)
   Genes: (gnl_DSMZ_unitig_0_quiver_consensus_2559706_2558714 or gnl_DSMZ_unitig_0_quiver_consensus_2608316_2609293) and gnl_DSMZ_unitig_0_quiver_consensus_2560994_2559774
   KEGG R07601; MetaNetX MNXR101698

9. rxn07433, EC 1.2.4.4, 1.2.4.3
   Lipoamide + 3-Methyl-1-hydroxybutyl-TPP <-> TPP + S-(3-Methylbutanoyl)-dihydrolipoamide-E  (cytosol)
   Genes: (gnl_DSMZ_unitig_0_quiver_consensus_2559706_2558714 or gnl_DSMZ_unitig_0_quiver_consensus_2608316_2609293) and gnl_DSMZ_unitig_0_quiver_consensus_2560994_2559774

10. rxn07434, EC 1.2.4.4, 1.2.4.3
   H+ + TPP + 3MOP -> CO2 + 2-Methyl-1-hydroxybutyl-TPP  (cytosol)
   Genes: (gnl_DSMZ_unitig_0_quiver_consensus_2559706_2558714 or gnl_DSMZ_unitig_0_quiver_consensus_2608316_2609293) and gnl_DSMZ_unitig_0_quiver_consensus_2560994_2559774
   KEGG R07603; MetaNetX MNXR101697

11. rxn07435, EC 1.2.4.4, 1.2.4.3
   Lipoamide + 2-Methyl-1-hydroxybutyl-TPP <-> TPP + S-(2-Methylbutanoyl)-dihydrolipoamide-E  (cytosol)
   Genes: (gnl_DSMZ_unitig_0_quiver_consensus_2559706_2558714 or gnl_DSMZ_unitig_0_quiver_consensus_2608316_2609293) and gnl_DSMZ_unitig_0_quiver_consensus_2560994_2559774

12. (S)-2-methylbutanoyl-CoA:enzyme N6-(dihydrolipoyl)lysine S-(2-methylbutanoyl)transferase, EC 2.3.1.168
   Dihydrolipoamide + 2-Methylbutyryl-CoA <-> CoA + S-(2-Methylbutanoyl)-dihydrolipoamide-E  (cytosol)
   Genes: gnl_DSMZ_unitig_0_quiver_consensus_2558710_2557415

13. 3-methylbutanoyl-CoA:enzyme N6-(dihydrolipoyl)lysine S-(3-methylbutanoyl)transferase, EC 2.3.1.168
   Isovaleryl-CoA + Dihydrolipoamide <-> CoA + S-(3-Methylbutanoyl)-dihydrolipoamide-E  (cytosol)
   Genes: gnl_DSMZ_unitig_0_quiver_consensus_2558710_2557415

14. 4-methyl-2-oxopentanoate:[dihydrolipoyllysine-residue (2-methylpropanoyl)transferase] lipoyllysine 2-oxidoreductase (decarboxylating, acceptor-2-methylpropanoylating), EC 1.2.4.4, 1.2.4.3
   H+ + 4MOP + Lipoamide -> CO2 + S-(3-Methylbutanoyl)-dihydrolipoamide-E  (cytosol)
   Genes: (gnl_DSMZ_unitig_0_quiver_consensus_2559706_2558714 or gnl_DSMZ_unitig_0_quiver_consensus_2608316_2609293) and gnl_DSMZ_unitig_0_quiver_consensus_2560994_2559774

15. (S)-3-Methyl-2-oxopentanoate:[dihydrolipoyllysine-residue (2-methylpropanoyl)transferase] lipoyllysine 2-oxidoreductase (decarboxylating, acceptor-2-methylpropanoylating), EC 1.2.4.4, 1.2.4.3
   H+ + Lipoamide + 3MOP -> CO2 + S-(2-Methylbutanoyl)-dihydrolipoamide-E  (cytosol)
   Genes: (gnl_DSMZ_unitig_0_quiver_consensus_2559706_2558714 or gnl_DSMZ_unitig_0_quiver_consensus_2608316_2609293) and gnl_DSMZ_unitig_0_quiver_consensus_2560994_2559774

16. 2-oxoadipate dehydrogenase complex, EC 1.2.4.2
   H+ + NAD + CoA + 2-Oxoadipate -> CO2 + NADH + Glutaryl-CoA  (cytosol)
   Genes: gnl_DSMZ_unitig_0_quiver_consensus_1885641_1888469 or gnl_DSMZ_unitig_0_quiver_consensus_1888515_1889729 or gnl_DSMZ_unitig_0_quiver_consensus_1889834_1891267 or gnl_DSMZ_unitig_0_quiver_consensus_2557396_2556020 or gnl_DSMZ_unitig_0_quiver_consensus_334214_335647 or gnl_DSMZ_unitig_0_quiver_consensus_3957172_3955823
   KEGG R01933; MetaNetX MNXR94818

17. branched chain alpha-keto acid dehydrogenase E2 subunit (din3), EC 2.3.1.168
   Dihydrolipoamide + 2-Methylbutyryl-CoA <-> CoA + S-(2-Methylbutanoyl)-dihydrolipoamide  (cytosol)
   Genes: gnl_DSMZ_unitig_0_quiver_consensus_2558710_2557415

18. branched chain alpha-keto acid dehydrogenase E2 subunit (din3), EC 2.3.1.168
   Isovaleryl-CoA + Dihydrolipoamide <-> CoA + S-(3-Methylbutanoyl)-dihydrolipoamide  (cytosol)
   Genes: gnl_DSMZ_unitig_0_quiver_consensus_2558710_2557415

19. dihydrolipoylprotein:NAD+ oxidoreductase, EC 1.8.1.4, 1.6.4.3
   NAD + Dihydrolipolprotein <-> H+ + NADH + Lipoylprotein  (cytosol)
   Genes: gnl_DSMZ_unitig_0_quiver_consensus_1889834_1891267 or gnl_DSMZ_unitig_0_quiver_consensus_2557396_2556020 or gnl_DSMZ_unitig_0_quiver_consensus_334214_335647 or gnl_DSMZ_unitig_0_quiver_consensus_3957172_3955823
   KEGG R03815; MetaNetX MNXR100069

20. 2-Oxoglutarate dehydrogenase complex, EC 1.2.4.2
   NAD + 2-Oxoglutarate + CoA -> CO2 + NADH + Succinyl-CoA  (cytosol)
   Genes: gnl_DSMZ_unitig_0_quiver_consensus_1885641_1888469 or gnl_DSMZ_unitig_0_quiver_consensus_1888515_1889729 or gnl_DSMZ_unitig_0_quiver_consensus_1889834_1891267 or gnl_DSMZ_unitig_0_quiver_consensus_2557396_2556020 or gnl_DSMZ_unitig_0_quiver_consensus_334214_335647 or gnl_DSMZ_unitig_0_quiver_consensus_3957172_3955823
   KEGG R08549; MetaNetX MNXR95655

21. enzyme N6-(dihydrolipoyl)lysine:NAD+ oxidoreductase, EC 1.8.1.4, 1.6.4.3
   NAD + Dihydrolipoamide-E <-> H+ + NADH + Enzyme N6-(lipoyl)lysine  (cytosol)
   Genes: gnl_DSMZ_unitig_0_quiver_consensus_1889834_1891267 or gnl_DSMZ_unitig_0_quiver_consensus_2557396_2556020 or gnl_DSMZ_unitig_0_quiver_consensus_334214_335647 or gnl_DSMZ_unitig_0_quiver_consensus_3957172_3955823

Genes: gnl_DSMZ_unitig_0_quiver_consensus_2559706_2558714, gnl_DSMZ_unitig_0_quiver_consensus_2608301_2609287, gnl_DSMZ_unitig_0_quiver_consensus_2607208_2608167, gnl_DSMZ_unitig_0_quiver_consensus_1889834_1891267, gnl_DSMZ_unitig_0_quiver_consensus_2557396_2556020, gnl_DSMZ_unitig_0_quiver_consensus_2558710_2557415, gnl_DSMZ_unitig_0_quiver_consensus_2609314_2610393, gnl_DSMZ_unitig_0_quiver_consensus_334214_335647, gnl_DSMZ_unitig_0_quiver_consensus_3957172_3955823, gnl_DSMZ_unitig_0_quiver_consensus_5306498_5309332, gnl_DSMZ_unitig_0_quiver_consensus_6724955_6722085, gnl_DSMZ_unitig_0_quiver_consensus_5310882_5311973, gnl_DSMZ_unitig_0_quiver_consensus_6727847_6726768, gnl_DSMZ_unitig_0_quiver_consensus_2608316_2609293, gnl_DSMZ_unitig_0_quiver_consensus_2560994_2559774, gnl_DSMZ_unitig_0_quiver_consensus_1885641_1888469, gnl_DSMZ_unitig_0_quiver_consensus_1888515_1889729

Subsystem: 2-oxoisovalerate decarboxylation to isobutanoyl-CoA